# Biosynthesis of cofactors - Apis mellifera (honey bee)
KEGG pathway ame01240
Organism: Apis mellifera (honey bee) (Eukaryotes > Animals > Insects > Hymenoptera)
Projected from a reference pathway through KEGG orthologs, so not all of it need apply to this organism.
Class: Pathway map

Heme biosynthesis, animals and fungi, glycine => heme (module M00868, complete in this genome):
(1) Glycine => 5-Aminolevulinate. Succinyl-CoA + Glycine <=> 5-Aminolevulinate + CoA + CO2 (R00830, EC 2.3.1.37). Catalysed by 5-aminolevulinate synthase: Alas (413228).
(2) 5-Aminolevulinate => Porphobilinogen. 2 5-Aminolevulinate <=> Porphobilinogen + 2 H2O (R00036, EC 4.2.1.24). Catalysed by porphobilinogen synthase: 413708.
(3) Porphobilinogen => Hydroxymethylbilane. 4 Porphobilinogen + H2O <=> Hydroxymethylbilane + 4 Ammonia (R00084, EC 2.5.1.61). Catalysed by hydroxymethylbilane synthase: l(3)02640 (551872).
(4) Hydroxymethylbilane => Uroporphyrinogen III. Hydroxymethylbilane <=> Uroporphyrinogen III + H2O (R03165, EC 4.2.1.75). Catalysed by uroporphyrinogen-III synthase: Uros1 (408847).
(5) Uroporphyrinogen III => Coproporphyrinogen III. Uroporphyrinogen III <=> Coproporphyrinogen III + 4 CO2 (R03197, EC 4.1.1.37). Catalysed by uroporphyrinogen decarboxylase: Urod (726501).
(6) Coproporphyrinogen III => Protoporphyrinogen IX. Coproporphyrinogen III + Oxygen <=> Protoporphyrinogen IX + 2 CO2 + 2 H2O (R03220, EC 1.3.3.3). Catalysed by coproporphyrinogen III oxidase: Coprox (552084).
(7) Protoporphyrinogen IX => Protoporphyrin. Protoporphyrinogen IX + 3 Oxygen <=> Protoporphyrin + 3 Hydrogen peroxide (R03222, EC 1.3.3.4). Catalysed by protoporphyrinogen/coproporphyrinogen III oxidase: Ppox (552482).
(8) Protoporphyrin => Heme. Protoporphyrin + Fe2+ <=> Heme + 2 H+ (R00310, EC 4.98.1.1). Catalysed by protoporphyrin/coproporphyrin ferrochelatase: FeCH (409922).

Adenine ribonucleotide biosynthesis, IMP => ADP,ATP (module M00049, complete in this genome):
(1) IMP => N6-(1,2-Dicarboxyethyl)-AMP. GTP + IMP + L-Aspartate <=> GDP + Orthophosphate + N6-(1,2-Dicarboxyethyl)-AMP (R01135, EC 6.3.4.4). Catalysed by adenylosuccinate synthase: Adss (409299).
(2) N6-(1,2-Dicarboxyethyl)-AMP => AMP. N6-(1,2-Dicarboxyethyl)-AMP <=> Fumarate + AMP (R01083, EC 4.3.2.2). Catalysed by adenylosuccinate lyase: Adsl (410482).
(3) AMP => ADP. ATP + AMP <=> 2 ADP (R00127, EC 2.7.4.3). Catalysed by adenylate kinase: 100576953, 102654366, Ak1 (412632), Ak2 (551523); adenylate kinase: Ak6 (410676). Alternatively: Nucleoside triphosphate + AMP <=> NDP + ADP (R00333, EC 2.7.4.10). Catalysed by nucleoside-triphosphate--adenylate kinase: Ak3 (552511).
(4) ADP => ATP. ATP + NDP <=> ADP + Nucleoside triphosphate (R00331, EC 2.7.4.6). Catalysed by nucleoside-diphosphate kinase: awd (409861), nmdyn-D7 (412782), 724131.

Pyrimidine ribonucleotide biosynthesis, UMP => UDP/UTP,CDP/CTP (module M00052, complete in this genome):
(1) UMP <=> UDP. ATP + UMP <=> ADP + UDP (R00158, EC 2.7.4.14). Catalysed by UMP-CMP kinase: Dak1 (100578311).
(2) UDP <=> UTP. ATP + UDP <=> ADP + UTP (R00156, EC 2.7.4.6). Catalysed by nucleoside-diphosphate kinase: awd, nmdyn-D7, 724131.
(3) UTP => CTP. ATP + UTP + Ammonia <=> ADP + Orthophosphate + CTP (R00571, EC 6.3.4.2). Catalysed by CTP synthase: Ctps (551835). Alternatively: ATP + UTP + L-Glutamine + H2O <=> ADP + Orthophosphate + CTP + L-Glutamate (R00573, EC 6.3.4.2). Catalysed by CTP synthase: Ctps.
(4) CTP <=> CDP. ATP + CDP <=> ADP + CTP (R00570, EC 2.7.4.6). Catalysed by nucleoside-diphosphate kinase: awd, nmdyn-D7, 724131.

C1-unit interconversion, eukaryotes (module M00141, complete in this genome):
(1) Tetrahydrofolate => 5,10-Methylenetetrahydrofolate. 5,10-Methylenetetrahydrofolate + Glycine + H2O <=> Tetrahydrofolate + L-Serine (R00945, EC 2.1.2.1). Catalysed by glycine hydroxymethyltransferase: Shmt (411796).
(2) 5,10-Methylenetetrahydrofolate <=> 5,10-Methenyltetrahydrofolate. 5,10-Methylenetetrahydrofolate + NADP+ <=> 5,10-Methenyltetrahydrofolate + NADPH (R01220, EC 1.5.1.5). Catalysed by methylenetetrahydrofolate dehydrogenase (NADP+) / methenyltetrahydrofolate cyclohydrolase / formyltetrahydrofolate synthetase: pug (550749). Alternatively: 5,10-Methylenetetrahydrofolate + NAD+ <=> 5,10-Methenyltetrahydrofolate + NADH (R01218, EC 1.5.1.15). Catalysed by methylenetetrahydrofolate dehydrogenase(NAD+) / 5,10-methenyltetrahydrofolate cyclohydrolase: 551667.
(3) 5,10-Methenyltetrahydrofolate <=> 10-Formyltetrahydrofolate. 5,10-Methenyltetrahydrofolate + H2O <=> 10-Formyltetrahydrofolate + H+ (R01655, EC 3.5.4.9). Catalysed by methylenetetrahydrofolate dehydrogenase (NADP+) / methenyltetrahydrofolate cyclohydrolase / formyltetrahydrofolate synthetase: pug; methylenetetrahydrofolate dehydrogenase(NAD+) / 5,10-methenyltetrahydrofolate cyclohydrolase: 551667.
(4) 10-Formyltetrahydrofolate => Tetrahydrofolate. Tetrahydrofolate + Formate + ATP <=> ADP + Orthophosphate + 10-Formyltetrahydrofolate (R00943, EC 6.3.4.3). Catalysed by methylenetetrahydrofolate dehydrogenase (NADP+) / methenyltetrahydrofolate cyclohydrolase / formyltetrahydrofolate synthetase: pug.

Coenzyme A biosynthesis, pantothenate => CoA (module M00120, complete in this genome):
(1) Pantothenate => D-4'-Phosphopantothenate. ATP + Pantothenate <=> ADP + D-4'-Phosphopantothenate (R03018, EC 2.7.1.33). Catalysed by type II pantothenate kinase: fbl (726156).
(2) D-4'-Phosphopantothenate => (R)-4'-Phosphopantothenoyl-L-cysteine. ATP + D-4'-Phosphopantothenate + L-Cysteine <=> AMP + Diphosphate + (R)-4'-Phosphopantothenoyl-L-cysteine (R04230, EC 6.3.2.51). Catalysed by phosphopantothenate---cysteine ligase (ATP): Ppcs (411581).
(3) (R)-4'-Phosphopantothenoyl-L-cysteine => Pantetheine 4'-phosphate. (R)-4'-Phosphopantothenoyl-L-cysteine <=> Pantetheine 4'-phosphate + CO2 (R03269, EC 4.1.1.36). Catalysed by phosphopantothenoylcysteine decarboxylase: Ppcdc (412189).
(4) Pantetheine 4'-phosphate => Dephospho-CoA. ATP + Pantetheine 4'-phosphate <=> Diphosphate + Dephospho-CoA (R03035, EC 2.7.7.3). Catalysed by phosphopantetheine adenylyltransferase / dephospho-CoA kinase: Ppat-Dpck (552104).
(5) Dephospho-CoA => CoA. ATP + Dephospho-CoA <=> ADP + CoA (R00130, EC 2.7.1.24). Catalysed by phosphopantetheine adenylyltransferase / dephospho-CoA kinase: Ppat-Dpck.

Molybdenum cofactor biosynthesis, GTP => molybdenum cofactor (module M00880, complete in this genome):
(1) GTP => (8S)-3',8-Cyclo-7,8-dihydroguanosine 5'-triphosphate. GTP + S-Adenosyl-L-methionine + Reduced acceptor <=> (8S)-3',8-Cyclo-7,8-dihydroguanosine 5'-triphosphate + 5'-Deoxyadenosine + L-Methionine + Acceptor (R09394, EC 4.1.99.22). Catalysed by GTP 3',8-cyclase / cyclic pyranopterin monophosphate synthase: Mocs1 (551891).
(2) (8S)-3',8-Cyclo-7,8-dihydroguanosine 5'-triphosphate => Precursor Z. (8S)-3',8-Cyclo-7,8-dihydroguanosine 5'-triphosphate + H2O <=> Precursor Z + Diphosphate (R11372, EC 4.6.1.17). Catalysed by GTP 3',8-cyclase / cyclic pyranopterin monophosphate synthase: Mocs1.
(3) Precursor Z => Molybdopterin. Precursor Z + 2 Thiocarboxy-[sulfur-carrier protein] <=> Molybdopterin + 2 Sulfur-carrier protein (R09395, EC 2.8.1.12). Catalysed by molybdopterin synthase catalytic subunit: Mocs2B (414033).
(4) Molybdopterin => Adenylated molybdopterin. ATP + Molybdopterin <=> Diphosphate + Adenylated molybdopterin (R09726, EC 2.7.7.75). Catalysed by gephyrin: cin (552364).
(5) Adenylated molybdopterin => Molybdoenzyme molybdenum cofactor. Adenylated molybdopterin + Molybdate <=> Molybdoenzyme molybdenum cofactor + AMP + H2O (R09735, EC 2.10.1.1). Catalysed by gephyrin: cin.

Lipoic acid biosynthesis, animals and bacteria, octanoyl-ACP => dihydrolipoyl-H => dihydrolipoyl-E2 (module M00883, complete in this genome):
(1) Octanoyl-[acp] => [Glycine cleavage system H]-N6-octanoyl-L-lysine. Octanoyl-[acp] + Glycine cleavage system H <=> [Glycine cleavage system H]-N6-octanoyl-L-lysine + Acyl-carrier protein (R12428, EC 2.3.1.181). Catalysed by lipoyl(octanoyl) transferase 2: Lipt2 (726239).
(2) [Glycine cleavage system H]-N6-octanoyl-L-lysine => Dihydrolipoylprotein. [Glycine cleavage system H]-N6-octanoyl-L-lysine + [Fe-S] cluster scaffold protein carrying a [4Fe-4S]2+ cluster + 2 S-Adenosyl-L-methionine + 2 Reduced [2Fe-2S] ferredoxin + 8 H+ <=> Dihydrolipoylprotein + [Fe-S] cluster scaffold protein + 2 Hydrogen sulfide + 4 Fe2+ + 2 L-Methionine + 2 5'-Deoxyadenosine + 2 Oxidized [2Fe-2S] ferredoxin (R12424, EC 2.8.1.8). Catalysed by lipoyl synthase: Las (552644).
(3) Dihydrolipoylprotein => Enzyme N6-(dihydrolipoyl)lysine. Dihydrolipoylprotein + Lipoyl-carrier protein E2 <=> Glycine cleavage system H + Enzyme N6-(dihydrolipoyl)lysine (R12432, EC 2.3.1.204). Catalysed by lipoyltransferase 1: Lipt1 (551712).

Glutathione biosynthesis, glutamate => glutathione (module M00118, complete in this genome):
(1) L-Glutamate => gamma-L-Glutamyl-L-cysteine. ATP + L-Glutamate + L-Cysteine <=> ADP + Orthophosphate + gamma-L-Glutamyl-L-cysteine (R00894, EC 6.3.2.2). Catalysed by glutamate---cysteine ligase catalytic subunit: Gclc (100578132); glutamate---cysteine ligase regulatory subunit: Gclm (413735).
(2) gamma-L-Glutamyl-L-cysteine => Glutathione. ATP + gamma-L-Glutamyl-L-cysteine + Glycine <=> ADP + Orthophosphate + Glutathione (R00497, EC 6.3.2.3). Catalysed by glutathione synthase: 411372, 412610.

Ascorbate biosynthesis, animals, glucose-1P => ascorbate (module M00129, partly present):
(1) D-Glucose 1-phosphate => UDP-glucose. UTP + D-Glucose 1-phosphate <=> Diphosphate + UDP-glucose (R00289, EC 2.7.7.9). Catalysed by UTP--glucose-1-phosphate uridylyltransferase: UGP (412069).
(2) UDP-glucose => UDP-glucuronate. UDP-glucose + H2O + 2 NAD+ <=> UDP-glucuronate + 2 NADH + 2 H+ (R00286, EC 1.1.1.22). Catalysed by UDPglucose 6-dehydrogenase: sgl (413356).
(3) UDP-glucuronate => beta-D-Glucuronoside. UDP-glucuronate + ROH <=> UDP + beta-D-Glucuronoside (R01383, EC 2.4.1.17). Catalysed by glucuronosyltransferase: 100577140, 107965199, 113218830, 408788, 409203, 411021, 413043, 725017, 725106, 725997, 727593.
(4) beta-D-Glucuronoside => D-Glucuronate. H2O + beta-D-Glucuronoside <=> D-Glucuronate + Alcohol (R01478, EC 3.2.1.31). Catalysed by beta-glucuronidase: 409814.
(5) D-Glucuronate => L-Gulonate. L-Gulonate + NADP+ <=> D-Glucuronate + NADPH + H+ (R01481, EC 1.1.1.2). Catalysed by alcohol dehydrogenase (NADP+): 411202, 551927.
(6) L-Gulonate => L-Gulono-1,4-lactone. L-Gulono-1,4-lactone + H2O <=> L-Gulonate (R02933, EC 3.1.1.17). Catalysed by gluconolactonase: 413627.
(7) L-Gulono-1,4-lactone => Ascorbate. Reaction R03184 then R00647 or R10053. No gene is listed for this step.

De novo pyrimidine biosynthesis, glutamine (+ PRPP) => UMP (module M00051, partly present):
(1) L-Glutamine => Carbamoyl phosphate. 2 ATP + L-Glutamine + HCO3- + H2O <=> 2 ADP + Orthophosphate + L-Glutamate + Carbamoyl phosphate (R00575, EC 6.3.5.5). Catalysed by carbamoyl-phosphate synthase / aspartate carbamoyltransferase / dihydroorotase: rudimentary (410408).
(2) Carbamoyl phosphate => N-Carbamoyl-L-aspartate. Carbamoyl phosphate + L-Aspartate <=> Orthophosphate + N-Carbamoyl-L-aspartate (R01397, EC 2.1.3.2). Catalysed by carbamoyl-phosphate synthase / aspartate carbamoyltransferase / dihydroorotase: rudimentary.
(3) N-Carbamoyl-L-aspartate => (S)-Dihydroorotate. (S)-Dihydroorotate + H2O <=> N-Carbamoyl-L-aspartate (R01993, EC 3.5.2.3). Catalysed by carbamoyl-phosphate synthase / aspartate carbamoyltransferase / dihydroorotase: rudimentary.
(4) (S)-Dihydroorotate => Orotate. (S)-Dihydroorotate + Quinone <=> Orotate + Hydroquinone (R01868, EC 1.3.5.2). Catalysed by dihydroorotate dehydrogenase: Dhod (100577081).
(5) Orotate + 5-Phospho-alpha-D-ribose 1-diphosphate => Orotidine 5'-phosphate. Orotidine 5'-phosphate + Diphosphate <=> Orotate + 5-Phospho-alpha-D-ribose 1-diphosphate (R01870, EC 2.4.2.10). Catalysed by uridine monophosphate synthetase: r-l (408461).
(6) Orotidine 5'-phosphate => UMP. Orotidine 5'-phosphate <=> UMP + CO2 (R00965, EC 4.1.1.23). Catalysed by uridine monophosphate synthetase: r-l.

Heme biosynthesis, bacteria, glutamyl-tRNA => coproporphyrin III => heme (module M00926, partly present):
(1) L-Glutamyl-tRNA(Glu) => (S)-4-Amino-5-oxopentanoate. Reaction R04109. No gene is listed for this step.
(2) (S)-4-Amino-5-oxopentanoate => 5-Aminolevulinate. Reaction R02272. No gene is listed for this step.
(3) 5-Aminolevulinate => Porphobilinogen. Reaction R00036 (413708), as in step 2 of module M00868.
(4) Porphobilinogen => Hydroxymethylbilane. Reaction R00084 (l(3)02640), as in step 3 of module M00868.
(5) Hydroxymethylbilane => Uroporphyrinogen III. Reaction R03165 (Uros1), as in step 4 of module M00868.
(6) Uroporphyrinogen III => Coproporphyrinogen III. Reaction R03197 (Urod), as in step 5 of module M00868.
(7) Coproporphyrinogen III => Coproporphyrin III. Coproporphyrinogen III + 3 Oxygen <=> Coproporphyrin III + 3 Hydrogen peroxide (R04178, EC 1.3.3.15). Catalysed by protoporphyrinogen/coproporphyrinogen III oxidase: Ppox.
(8) Coproporphyrin III => Fe-coproporphyrin III. Fe-coproporphyrin III + 2 H+ <=> Coproporphyrin III + Fe2+ (R11329, EC 4.99.1.9). Catalysed by protoporphyrin/coproporphyrin ferrochelatase: FeCH.
(9) Fe-coproporphyrin III => Heme. Reaction R11522. No gene is listed for this step.

Ubiquinone biosynthesis, eukaryotes, 4-hydroxybenzoate + polyprenyl-PP => ubiquinone (module M00128, partly present):
(1) 4-Hydroxybenzoate + all-trans-Polyprenyl diphosphate => 4-Hydroxy-3-polyprenylbenzoate. all-trans-Polyprenyl diphosphate + 4-Hydroxybenzoate <=> 4-Hydroxy-3-polyprenylbenzoate + Diphosphate (R05000, EC 2.5.1.39). Catalysed by 4-hydroxybenzoate polyprenyltransferase: Coq2 (724350).
(2) 4-Hydroxy-3-polyprenylbenzoate => 3,4-Dihydroxy-5-polyprenylbenzoate. Reaction R08770. No gene is listed for this step.
(3) 3,4-Dihydroxy-5-polyprenylbenzoate => 3-Methoxy-4-hydroxy-5-polyprenylbenzoate. 3,4-Dihydroxy-5-polyprenylbenzoate + S-Adenosyl-L-methionine <=> 3-Methoxy-4-hydroxy-5-polyprenylbenzoate + S-Adenosyl-L-homocysteine (R08771, EC 2.1.1.114). Catalysed by polyprenyldihydroxybenzoate methyltransferase / 3-demethylubiquinol 3-O-methyltransferase: Coq3 (412082).
(4) 3-Methoxy-4-hydroxy-5-polyprenylbenzoate => 2-Polyprenyl-6-methoxyphenol. Reaction R08772. No gene is listed for this step.
(5) 2-Polyprenyl-6-methoxyphenol => 2-Methoxy-6-all-trans-polyprenyl-1,4-benzoquinol. Reaction R13426. No gene is listed for this step.
(6) 2-Methoxy-6-all-trans-polyprenyl-1,4-benzoquinol => 5-Methoxy-2-methyl-3-(all-trans-polyprenyl)benzene-1,4-diol. S-Adenosyl-L-methionine + 2-Methoxy-6-all-trans-polyprenyl-1,4-benzoquinol <=> S-Adenosyl-L-homocysteine + 5-Methoxy-2-methyl-3-(all-trans-polyprenyl)benzene-1,4-diol (R09737, EC 2.1.1.201). Catalysed by 2-methoxy-6-polyprenyl-1,4-benzoquinol methylase: Coq5 (413255).
(7) 5-Methoxy-2-methyl-3-(all-trans-polyprenyl)benzene-1,4-diol => 2-Polyprenyl-3-methyl-6-methoxy-1,4-benzoquinone. Reaction R13456. No gene is listed for this step.
(8) 2-Polyprenyl-3-methyl-6-methoxy-1,4-benzoquinone => 2-Polyprenyl-3-methyl-5-hydroxy-6-methoxy-1,4-benzoquinone. 2-Polyprenyl-3-methyl-6-methoxy-1,4-benzoquinone + NADH + Oxygen <=> 2-Polyprenyl-3-methyl-5-hydroxy-6-methoxy-1,4-benzoquinone + NAD+ + H2O (R13408, EC 1.14.13.253). Catalysed by 3-demethoxyubiquinone 3-hydroxylase (NADH): Coq7 (409224).
(9) 2-Polyprenyl-3-methyl-5-hydroxy-6-methoxy-1,4-benzoquinone => Ubiquinone. 2-Polyprenyl-3-methyl-5-hydroxy-6-methoxy-1,4-benzoquinone + S-Adenosyl-L-methionine <=> Ubiquinone + S-Adenosyl-L-homocysteine (R08781, EC 2.1.1.64). Catalysed by polyprenyldihydroxybenzoate methyltransferase / 3-demethylubiquinol 3-O-methyltransferase: Coq3.

NAD biosynthesis, tryptophan => quinolinate => NAD (module M00912, partly present):
(1) L-Tryptophan => L-Formylkynurenine. L-Tryptophan + Oxygen <=> L-Formylkynurenine (R00678, EC 1.13.11.11). Catalysed by tryptophan 2,3-dioxygenase: vermilion (410828).
(2) L-Formylkynurenine => L-Kynurenine. L-Formylkynurenine + H2O <=> Formate + L-Kynurenine (R01959, EC 3.5.1.9). Catalysed by arylformamidase: 726754.
(3) L-Kynurenine => 3-Hydroxy-L-kynurenine. L-Kynurenine + Oxygen + NADPH + H+ <=> 3-Hydroxy-L-kynurenine + NADP+ + H2O (R01960, EC 1.14.13.9). Catalysed by kynurenine 3-monooxygenase: cn (551858).
(4) 3-Hydroxy-L-kynurenine => 3-Hydroxyanthranilate. Reaction R02668. No gene is listed for this step.
(5) 3-Hydroxyanthranilate => 2-Amino-3-carboxymuconate semialdehyde. Reaction R02665. No gene is listed for this step.
(6) 2-Amino-3-carboxymuconate semialdehyde => Quinolinate. Quinolinate + H2O <=> 2-Amino-3-carboxymuconate semialdehyde (R04293). Non-enzymatic.
(7) Quinolinate => Nicotinate D-ribonucleotide. Reaction R03348. No gene is listed for this step.
(8) Nicotinate D-ribonucleotide => Deamino-NAD+. ATP + Nicotinate D-ribonucleotide <=> Diphosphate + Deamino-NAD+ (R03005, EC 2.7.7.1, 2.7.7.18). Catalysed by nicotinamide mononucleotide adenylyltransferase: Nmnat (100576799).
(9) Deamino-NAD+ => NAD+. ATP + Deamino-NAD+ + L-Glutamine + H2O <=> AMP + Diphosphate + NAD+ + L-Glutamate (R00257, EC 6.3.5.1). Catalysed by NAD+ synthase (glutamine-hydrolysing): Nadsyn (409487).

Lipoic acid biosynthesis, plants and bacteria, octanoyl-ACP => dihydrolipoyl-E2/H (module M00881, partly present):
(1) Octanoyl-[acp] => [Lipoyl-carrier protein E2]-N6-octanoyl-L-lysine. Octanoyl-[acp] + Lipoyl-carrier protein E2 <=> [Lipoyl-carrier protein E2]-N6-octanoyl-L-lysine + Acyl-carrier protein (R12427, EC 2.3.1.181). Catalysed by lipoyltransferase 1: Lipt1.
(2) [Lipoyl-carrier protein E2]-N6-octanoyl-L-lysine => Enzyme N6-(dihydrolipoyl)lysine. [Lipoyl-carrier protein E2]-N6-octanoyl-L-lysine + [Fe-S] cluster scaffold protein carrying a [4Fe-4S]2+ cluster + 2 S-Adenosyl-L-methionine + 2 Reduced [2Fe-2S] ferredoxin + 8 H+ <=> Enzyme N6-(dihydrolipoyl)lysine + [Fe-S] cluster scaffold protein + 2 Hydrogen sulfide + 4 Fe2+ + 2 L-Methionine + 2 5'-Deoxyadenosine + 2 Oxidized [2Fe-2S] ferredoxin (R12423, EC 2.8.1.8). Catalysed by lipoyl synthase: Las.
(3) From the substrate of step 1: Octanoyl-[acp] => [Glycine cleavage system H]-N6-octanoyl-L-lysine. Reaction R12428 (Lipt2), as in step 1 of module M00883.
(4) [Glycine cleavage system H]-N6-octanoyl-L-lysine => Dihydrolipoylprotein. Reaction R12424 (Las), as in step 2 of module M00883.

Further reactions:
* L-Glutamate => L-Glutamyl-tRNA(Glu). tRNA(Glu) + L-Glutamate + ATP <=> L-Glutamyl-tRNA(Glu) + Diphosphate + AMP (R05578, EC 6.1.1.17). Catalysed by glutamyl-tRNA synthetase: GluRS-m (411707); bifunctional glutamyl/prolyl-tRNA synthetase: GluProRS (725395).
* Malonyl-[acp] methyl ester => 3-Ketoglutaryl-[acp] methyl ester. Malonyl-[acp] methyl ester + Malonyl-[acyl-carrier protein] <=> 3-Ketoglutaryl-[acp] methyl ester + CO2 + Acyl-carrier protein (R10115, EC 2.3.1.179). Catalysed by 3-oxoacyl-[acyl-carrier-protein] synthase II: 413655.
* Glutaryl-[acp] methyl ester => 3-Ketopimeloyl-[acp] methyl ester. Glutaryl-[acp] methyl ester + Malonyl-[acyl-carrier protein] <=> 3-Ketopimeloyl-[acp] methyl ester + CO2 + Acyl-carrier protein (R10119, EC 2.3.1.179). Catalysed by 3-oxoacyl-[acyl-carrier-protein] synthase II: 413655.
* Riboflavin => FMN. ATP + Riboflavin <=> ADP + FMN (R00549, EC 2.7.1.26). Catalysed by riboflavin kinase: Rfk (552134).
* FMN => FAD. ATP + FMN <=> Diphosphate + FAD (R00161, EC 2.7.7.2). Catalysed by FAD synthetase: 100576660, 102655648.
* 5-Methoxy-2-methyl-3-(all-trans-polyprenyl)benzene-1,4-diol => 3-Demethylubiquinol. 5-Methoxy-2-methyl-3-(all-trans-polyprenyl)benzene-1,4-diol + Reduced acceptor + Oxygen <=> 3-Demethylubiquinol + Acceptor + H2O (R12067, EC 1.14.99.60). Catalysed by 3-demethoxyubiquinol 3-hydroxylase: Coq7.
* Cob(II)yrinate a,c diamide => Adenosyl cobyrinate a,c diamide. 2 ATP + 2 Cob(II)yrinate a,c diamide + [Reduced NADPH---hemoprotein reductase] <=> 2 Triphosphate + 2 Adenosyl cobyrinate a,c diamide + [Oxidized NADPH---hemoprotein reductase] (R12184, EC 2.5.1.17). Catalysed by cob(I)alamin adenosyltransferase: 552180.
* D-Fructose 6-phosphate => D-Mannose 6-phosphate. D-Mannose 6-phosphate <=> D-Fructose 6-phosphate (R00772, EC 5.3.1.8). Catalysed by mannose-6-phosphate isomerase: Mpi (551447).
* D-Mannose 6-phosphate <=> D-Mannose 1-phosphate (R01818, EC 5.4.2.8). Catalysed by phosphomannomutase: Pmm2 (550926).
* D-Mannose 1-phosphate => GDP-mannose. GTP + D-Mannose 1-phosphate <=> Diphosphate + GDP-mannose (R00885, EC 2.7.7.13). Catalysed by mannose-1-phosphate guanylyltransferase: Gmppb (409329), Gmppa (413435).
* Dihydropteroate => Dihydrofolate. ATP + Dihydropteroate + L-Glutamate <=> ADP + Orthophosphate + Dihydrofolate (R02237, EC 6.3.2.17). Catalysed by folylpolyglutamate synthase: Fpgs1 (413810).
* Dihydrofolate <=> Tetrahydrofolate. Tetrahydrofolate + NAD+ <=> Dihydrofolate + NADH + H+ (R00936, EC 1.5.1.3). Catalysed by dihydrofolate reductase: Dhfr (410422).
* Dihydrofolate <=> Tetrahydrofolate. Tetrahydrofolate + NADP+ <=> Dihydrofolate + NADPH + H+ (R00939, EC 1.5.1.3). Catalysed by dihydrofolate reductase: Dhfr.
* 2-Oxo-3-hydroxy-4-phosphobutanoate <=> O-Phospho-4-hydroxy-L-threonine. O-Phospho-4-hydroxy-L-threonine + 2-Oxoglutarate <=> 2-Oxo-3-hydroxy-4-phosphobutanoate + L-Glutamate (R05085, EC 2.6.1.52). Catalysed by phosphoserine aminotransferase: 412670.
* Pyridoxine phosphate => Pyridoxal phosphate. Pyridoxine phosphate + Oxygen <=> Hydrogen peroxide + Pyridoxal phosphate (R00278, EC 1.4.3.5). Catalysed by pyridoxamine 5'-phosphate oxidase: 409066, 551533.
* Thiamin monophosphate => Thiamine. Thiamin monophosphate + H2O <=> Thiamine + Orthophosphate (R02135, EC 3.1.3.1). Catalysed by alkaline phosphatase: 410393, 410530, 551687.
* Thiamine => Thiamin diphosphate. ATP + Thiamine <=> AMP + Thiamin diphosphate (R00619, EC 2.7.6.2). Catalysed by thiamine pyrophosphokinase: 727520.
* L-Valine <=> 3-Methyl-2-oxobutanoic acid. L-Valine + 2-Oxoglutarate <=> 3-Methyl-2-oxobutanoic acid + L-Glutamate (R01214, EC 2.6.1.42). Catalysed by branched-chain amino acid aminotransferase: Bcat (412889).
* 3-Aminopropanal => beta-Alanine. 3-Aminopropanal + NAD+ + H2O <=> beta-Alanine + NADH + H+ (R00904, EC 1.2.1.3). Catalysed by aldehyde dehydrogenase (NAD+): 408559, Aldh (550687).
* 7,8-Dihydroneopterin 3'-triphosphate => 7,8-Dihydroneopterin. 7,8-Dihydroneopterin 3'-triphosphate + 3 H2O <=> 7,8-Dihydroneopterin + 3 Orthophosphate (R04620, EC 3.1.3.1). Catalysed by alkaline phosphatase: 410393, 410530, 551687.
* Phylloquinol => Vitamin K1 epoxide. Gla protein + Vitamin K1 epoxide + H2O <=> Gla protein precursor + Phylloquinol + CO2 + Oxygen (R05144, EC 4.1.1.90). Catalysed by vitamin K-dependent gamma-carboxylase: 551869.
* Vitamin K1 epoxide => Phylloquinone. Phylloquinone + Oxidized dithiothreitol + H2O <=> Vitamin K1 epoxide + Dithiothreitol (R03511, EC 1.17.4.4). Catalysed by vitamin-K-epoxide reductase (warfarin-sensitive): Vkor (724791).
* Heme => Heme O. Heme + H2O + trans,trans-Farnesyl diphosphate <=> Heme O + Diphosphate (R07411, EC 2.5.1.141). Catalysed by heme o synthase: Cox10 (409103).
* Heme O => Heme A. Heme O + H2O + 2 Acceptor <=> Heme A + 2 Reduced acceptor (R07412, EC 1.17.99.9). Catalysed by heme a synthase: 410617.
* 7,8-Dihydroneopterin 3'-triphosphate => 6-Pyruvoyltetrahydropterin. 7,8-Dihydroneopterin 3'-triphosphate <=> 6-Pyruvoyltetrahydropterin + Triphosphate (R04286, EC 4.2.3.12). Catalysed by 6-pyruvoyltetrahydropterin/6-carboxytetrahydropterin synthase: purple (412015).
* 6-Pyruvoyltetrahydropterin => Tetrahydrobiopterin. Tetrahydrobiopterin + 2 NADP+ <=> 6-Pyruvoyltetrahydropterin + 2 NADPH + 2 H+ (R08208, EC 1.1.1.153). Catalysed by sepiapterin reductase: Sptr (551857).
* Menaquinol => 2,3-Epoxymenaquinone. 2,3-Epoxymenaquinone + Gla protein + H2O <=> Menaquinol + Gla protein precursor + CO2 + Oxygen (R09991, EC 4.1.1.90). Catalysed by vitamin K-dependent gamma-carboxylase: 551869.
* 2,3-Epoxymenaquinone => Menaquinone. 2,3-Epoxymenaquinone + Dithiothreitol <=> Menaquinone + Oxidized dithiothreitol + H2O (R09992, EC 1.17.4.4). Catalysed by vitamin-K-epoxide reductase (warfarin-sensitive): Vkor.
* NAD+ => NADP+. ATP + NAD+ <=> ADP + NADP+ (R00104, EC 2.7.1.23). Catalysed by NAD+ kinase: 408470, 408642, 724260.
* Dihydrofolate <=> Folate. Dihydrofolate + NAD+ <=> Folate + NADH + H+ (R02235, EC 1.5.1.3). Catalysed by dihydrofolate reductase: Dhfr.
* Folate => Tetrahydrofolate. Tetrahydrofolate + 2 NAD+ <=> Folate + 2 NADH + 2 H+ (R00937, EC 1.5.1.3). Catalysed by dihydrofolate reductase: Dhfr.
* Tetrahydrofolate <=> THF-L-glutamate. ATP + Tetrahydrofolate + L-Glutamate <=> ADP + Orthophosphate + THF-L-glutamate (R00942, EC 6.3.2.17). Catalysed by folylpolyglutamate synthase: Fpgs1.
* Folate => Tetrahydrofolate. Tetrahydrofolate + 2 NADP+ <=> Folate + 2 NADPH + 2 H+ (R00940, EC 1.5.1.3). Catalysed by dihydrofolate reductase: Dhfr.
* Dihydrofolate <=> Folate. Dihydrofolate + NADP+ <=> Folate + NADPH + H+ (R02236, EC 1.5.1.3). Catalysed by dihydrofolate reductase: Dhfr.
* Enzyme N6-(dihydrolipoyl)lysine <=> Enzyme N6-(lipoyl)lysine. Enzyme N6-(dihydrolipoyl)lysine + NAD+ <=> Enzyme N6-(lipoyl)lysine + NADH + H+ (R07618, EC 1.8.1.4). Catalysed by dihydrolipoyl dehydrogenase: 102655391, 551039.
* Pyridoxal <=> Pyridoxal phosphate. Pyridoxal phosphate + H2O <=> Pyridoxal + Orthophosphate (R00173, EC 3.1.3.74). Catalysed by pyridoxal phosphate phosphatase PHOSPHO2: 725365.
* Pyridoxal <=> Pyridoxal phosphate. ATP + Pyridoxal <=> ADP + Pyridoxal phosphate (R00174, EC 2.7.1.35). Catalysed by pyridoxine kinase: 552663.
* L-Methionine => S-Adenosyl-L-methionine. Orthophosphate + Diphosphate + S-Adenosyl-L-methionine <=> ATP + L-Methionine + H2O (R00177, EC 2.5.1.6). Catalysed by S-adenosylmethionine synthetase: Sam-S (551102).
* Nicotinate => Nicotinate D-ribonucleotide. Nicotinate D-ribonucleotide + Diphosphate + ADP + Orthophosphate <=> Nicotinate + 5-Phospho-alpha-D-ribose 1-diphosphate + ATP + H2O + H+ (R01724, EC 6.3.4.21). Catalysed by nicotinate phosphoribosyltransferase: Naprt (550885).
* Cob(I)alamin => Cobamide coenzyme. ATP + Cob(I)alamin <=> Triphosphate + Cobamide coenzyme (R01492, EC 2.5.1.17). Catalysed by cob(I)alamin adenosyltransferase: 552180.
* Pyridoxine <=> Pyridoxine phosphate. ATP + Pyridoxine <=> ADP + Pyridoxine phosphate (R01909, EC 2.7.1.35). Catalysed by pyridoxine kinase: 552663.
* Pyridoxine <=> Pyridoxine phosphate. Pyridoxine + Orthophosphate <=> Pyridoxine phosphate + H2O (R01911, EC 3.1.3.74). Catalysed by pyridoxal phosphate phosphatase PHOSPHO2: 725365.
* Retinol <=> Retinal. Retinol + NAD+ <=> Retinal + NADH + H+ (R02124, EC 1.1.1.105). Catalysed by all-trans-retinol dehydrogenase (NAD+): 100576773, 409260, 411340, 552689, 552746.
* 3-(4-Hydroxyphenyl)pyruvate => Homogentisate. 3-(4-Hydroxyphenyl)pyruvate + Oxygen <=> Homogentisate + CO2 (R02521, EC 1.13.11.27). Catalysed by 4-hydroxyphenylpyruvate dioxygenase: 725400.
* L-Cysteine => [Enzyme]-S-sulfanylcysteine. [Enzyme]-cysteine + L-Cysteine <=> [Enzyme]-S-sulfanylcysteine + L-Alanine (R07460, EC 2.8.1.7). Catalysed by cysteine desulfurase: Nfs1 (410039).
* Retinol <=> Retinal. Retinol + NADP+ <=> Retinal + NADPH + H+ (R08379, EC 1.1.1.300). Catalysed by retinol dehydrogenase 12: 413869, 552758; retinol dehydrogenase 13: 412442.
* 7,8-Dihydrobiopterin => Tetrahydrobiopterin. Tetrahydrobiopterin + NADP+ <=> 7,8-Dihydrobiopterin + NADPH + H+ (R11765, EC 1.5.1.3). Catalysed by dihydrofolate reductase: Dhfr.
* THF-polyglutamate <=> THF-polyglutamate. ATP + THF-polyglutamate(n) + L-Glutamate <=> ADP + Orthophosphate + THF-polyglutamate(n+1) (R04241, EC 6.3.2.17). Catalysed by folylpolyglutamate synthase: Fpgs1.

Modules complete in this genome:
* Adenine ribonucleotide biosynthesis, IMP => ADP,ATP (M00049)
* Pyrimidine ribonucleotide biosynthesis, UMP => UDP/UTP,CDP/CTP (M00052)
* C1-unit interconversion, eukaryotes (M00141)
* Glutathione biosynthesis, glutamate => glutathione (M00118)
* Coenzyme A biosynthesis, pantothenate => CoA (M00120)
* Heme biosynthesis, animals and fungi, glycine => heme (M00868)
* Lipoic acid biosynthesis, eukaryotes, octanoyl-ACP => dihydrolipoyl-H (M00882)
* Lipoic acid biosynthesis, animals and bacteria, octanoyl-ACP => dihydrolipoyl-H => dihydrolipoyl-E2 (M00883)
* Molybdenum cofactor biosynthesis, GTP => molybdenum cofactor (M00880)
